A KEGG organism pathway
Organism: Polynucleobacter corsicus (Prokaryotes > Bacteria > Betaproteobacteria > Polynucleobacter)
Genes are placed on KEGG's reference pathway by orthology. The organism may not use every step.

Reactions
- 2-Hydroxymuconate <=> gamma-Oxalocrotonate (R03966, EC 5.3.2.6). Catalysed by 4-oxalocrotonate tautomerase: C2747_02990, C2747_06060.
- 2-Hydroxy-5-methyl-cis,cis-muconate <=> 2-Oxo-5-methyl-cis-muconate (R05389, EC 5.3.2.6). Catalysed by 4-oxalocrotonate tautomerase: C2747_02990, C2747_06060.
- 2-Oxo-2,3-dihydrofuran-5-acetate => 3-Oxoadipate. 2-Oxo-2,3-dihydrofuran-5-acetate + H2O <=> 3-Oxoadipate (R02991, EC 3.1.1.24). Catalysed by 3-oxoadipate enol-lactonase: pcaD (C2747_01840).
- epsilon-Caprolactone => 6-Hydroxyhexanoic acid. epsilon-Caprolactone + H2O <=> 6-Hydroxyhexanoic acid (R03751, EC 3.1.1.17). Catalysed by gluconolactonase: C2747_03175.

This pathway is Degradation of aromatic compounds - Polynucleobacter corsicus.
KEGG pathway pcos01220
Class: Pathway map

Microorganisms are known to be capable of degrading diverse chemical substances including man-made chemicals in the environment that are mostly aromatic compounds. This diagram illustrates combination patterns of reaction modules for biodegradation of aromatic compounds, consisting of three main types of ring dihydroxylation modules, followed by meta- or ortho-cleavage modules, together with an optional preprocessing module for converting methyl group to carboxyl group on the aromatic ring.
